AGORA2 Klebsiella pneumoniae subsp pneumoniae ST258 K26BO: Methionine and cysteine metabolism
Organism: Klebsiella pneumoniae subsp pneumoniae ST258 K26BO
36 reactions and 51 genes.
Reactions are grouped by the subsystem they have in other AGORA2 strains.

1. 2-Hydroxy-3-keto-5-methylthiopentenyl-1-phosphate isomerase (HKMPPI), EC 5.3.2.5
   2-Hydroxy-3-keto-5-methylthiopentenyl-1-phosphate → 2,3-diketo-5-methylthio-1-phosphopentane  (cytoplasm)
   Genes: BN426_RS04015

2. Acireductone Synthase (Homo Sapiens) (DKMPPD3)
   2,3-diketo-5-methylthio-1-phosphopentane + Water → 1,2-Dihydroxy-5-(Methylthio)Pent-1-En-3-One + proton + hydrogenphosphate  (cytoplasm)
   Genes: BN426_RS04015

3. Acireductone Dixoygenase 1 (Homo Sapiens) (DKMPPD2)
   1,2-Dihydroxy-5-(Methylthio)Pent-1-En-3-One + O2 → 2-keto-4-methylthiobutyrate + Formate + proton  (cytoplasm)
   Genes: WP_002894357.1 or BN426_RS04020

4. 2-keto-4-methylthiobutyrate transamination (UNK3), EC 2.6.1.5, 2.6.1.57
   2-keto-4-methylthiobutyrate + L-glutamate → 2-Oxoglutarate + L-methionine  (cytoplasm)
   Genes: BN426_RS04010

5. Cysteine Transaminase (CYSTA), EC 2.6.1.1, 2.6.1.3
   2-Oxoglutarate + L-cysteine ⇌ L-glutamate + 3-mercaptopyruvate  (cytoplasm)
   Genes: WP_002883310.1

6. 3-Mercaptopyruvate:Cyanide Sulfurtransferase (HMR_6515), EC 2.8.1.2
   3-mercaptopyruvate + Sulfite → Pyruvate + thiosulfate(2-)  (cytoplasm)
   Genes: WP_002895580.1 or BN426_RS19775

7. 3-sulfolactate bisulfite-lyase (SLBSL)
   3-Sulfolactate ⇌ proton + Pyruvate + Sulfite  (cytoplasm)
   Genes: WP_002907764.1 or BN426_RS11750

8. cysteine synthase (Thiosulfate) (CYSS3r), EC 2.5.1.47
   O-Acetyl-L-serine + Reduced thioredoxin + thiosulfate(2-) ⇌ Acetate + L-cysteine + proton + Sulfite + Oxidized thioredoxin  (cytoplasm)
   Genes: BN426_RS11325 or WP_002891871.1

9. Cysteine Desulfhydrase (CYSDS), EC 4.4.1.1
   L-cysteine + Water → Hydrogen sulfide + Ammonium + Pyruvate  (cytoplasm)
   Genes: BN426_RS13040 or BN426_RS12950 or WP_004149836.1 or WP_004150915.1 or WP_002882943.1

10. cysteine synthase (CYSS), EC 2.5.1.47
   O-Acetyl-L-serine + Hydrogen sulfide → Acetate + L-cysteine + proton  (cytoplasm)
   Genes: BN426_RS11325 or WP_002891871.1 or WP_004151996.1 or BN426_RS11285

11. O-Acetyl-L-homoserine succinate-lyase (adding cysteine) (METB1), EC 2.5.1.48
   O-Acetyl-L-homoserine + L-cysteine → Acetate + L-cystathionine + proton  (cytoplasm)
   Genes: BN426_RS06175

12. Cystathionine G-Lyase (CYSTGL), EC 4.4.1.1
   L-cystathionine + Water → 2-Oxobutanoate + L-cysteine + Ammonium  (cytoplasm)
   Genes: BN426_RS13040

13. O-succinylhomoserine lyase (elimination), reversible (SHSL4r), EC 4.2.99.9
   Water + O-Succinyl-L-homoserine ⇌ 2-Oxobutanoate + proton + Ammonium + Succinate  (cytoplasm)
   Genes: BN426_RS06175

14. O-succinylhomoserine lyase reversible (SHSL1r), EC 4.2.99.9
   L-cysteine + O-Succinyl-L-homoserine ⇌ L-cystathionine + proton + Succinate  (cytoplasm)
   Genes: BN426_RS06175

15. cystathionine b-lyase (CYSTL), EC 4.4.1.8
   L-cystathionine + Water → L-homocysteine + Ammonium + Pyruvate  (cytoplasm)
   Genes: WP_002882943.1 or WP_004150915.1 or WP_004149836.1 or BN426_RS12950

16. Adenosylhomocysteinase (AHC), EC 3.3.1.1
   S-Adenosyl-L-homocysteine + Water ⇌ Adenosine + L-homocysteine  (cytoplasm)
   Genes: WP_004151492.1 or BN426_RS07215 or BN426_RS23075 or WP_002893884.1 or WP_002890202.1

17. Cystathionine Beta-Synthase (CYSTS), EC 4.2.1.22
   L-homocysteine + L-serine → L-cystathionine + Water  (cytoplasm)
   Genes: WP_004150913.1 or BN426_RS13045 or WP_004150913.1 or BN426_RS13045

18. homocysteine S-methyltransferase (HCYSMT), EC 2.1.1.10
   S-Adenosyl-L-methionine + L-homocysteine → S-Adenosyl-L-homocysteine + proton + L-methionine  (cytoplasm)
   Genes: WP_004225655.1 or BN426_RS23115

19. Methyltransferase (5MTHCYST), EC 2.1.1.-
   5 Methyltetrahydropteroyltri L glutamate + S-Adenosyl-L-homocysteine + proton ⇌ S-Adenosyl-L-methionine + Tetrahydropteroyltri L glutamate  (cytoplasm)
   Genes: BN426_RS23890 or WP_002909005.1 or BN426_RS21730

20. S-adenosyl-L-methionine:(S)-coclaurine-N-methyltransferase (AMETCMT)
   S-Adenosyl-L-methionine + (S)-Coclaurine ⇌ S-Adenosyl-L-homocysteine + proton + (S)-N-Methylcoclaurine  (cytoplasm)
   Genes: WP_004151628.1 or BN426_RS05975

21. S-adenosylhomocysteine nucleosidase reversible (AHCYSNS_r), EC 3.2.2.9
   S-Adenosyl-L-homocysteine + Water ⇌ Adenine + S-Ribosyl-L-homocysteine  (cytoplasm)
   Genes: BN426_RS01105 and BN426_RS01105

22. S-ribosylhomocysteine cleavage enzyme (RHCCE), EC 4.4.1.21
   S-Ribosyl-L-homocysteine → 4,5-dihydroxy-2,3-pentanedione + L-homocysteine  (cytoplasm)
   Genes: BN426_RS02965 or WP_002914351.1

23. Homocysteine Methyltransferase (HCYSMT2), EC 2.1.1.10
   L-homocysteine + S-Methyl-L-methionine → proton + 2 L-methionine  (cytoplasm)
   Genes: BN426_RS23115 or WP_004225655.1

24. Methionine Adenosyltransferase (METAT), EC 2.5.1.6
   ATP + Water + L-methionine → S-Adenosyl-L-methionine + hydrogenphosphate + Diphosphate  (cytoplasm)
   Genes: BN426_RS27920

25. S-adenosyl-L-methionine:S-adenosyl-L-methionine 3-amino-3-carboxypropyltransferase (AMTH3A3CPT)
   3 S-Adenosyl-L-methionine ⇌ 3 5-Methylthioadenosine + 4 proton + Nicotianamine  (cytoplasm)
   Genes: BN426_RS11325 or WP_002891871.1

26. methionine g lyase (METGL), EC 4.4.1.11
   Water + L-methionine → 2-Oxobutanoate + Methanethiol + Ammonium  (cytoplasm)
   Genes: BN426_RS16160

27. L-methionine methanethiol-lyase (METML)
   L-methionine ⇌ 2-Aminobut-2-enoate + Methanethiol  (cytoplasm)
   Genes: BN426_RS16160

28. L-methionine-S-oxide reductase, reversible (METSOXR1r), EC 1.8.4.13, 1.8.4.14
   L-Methionine Sulfoxide + Reduced thioredoxin ⇌ Water + L-methionine + Oxidized thioredoxin  (cytoplasm)
   Genes: BN426_RS14960

29. 5-MethyltetrahydrofolateL-homocysteine S-methyltransferase (METSr), EC 2.1.1.13
   5-Methyltetrahydrofolate + L-homocysteine ⇌ proton + L-methionine + 5,6,7,8-Tetrahydrofolate  (cytoplasm)
   Genes: BN426_RS07130

30. 5 methyltetrahydropteroyltriglutamate homocysteine S methyltransferase (MTHPTGHM), EC 2.1.1.14
   5 Methyltetrahydropteroyltri L glutamate + L-homocysteine → L-methionine + Tetrahydropteroyltri L glutamate  (cytoplasm)
   Genes: WP_002909005.1 or BN426_RS21730 or BN426_RS23890

31. 3-Mercaptolactate:NAD+ Oxidoreductase (MCLOR), EC 1.1.1.27
   3-Mercaptolactate + Nicotinamide adenine dinucleotide ⇌ proton + 3-mercaptopyruvate + Nicotinamide adenine dinucleotide - reduced  (cytoplasm)
   Genes: BN426_RS23935 or BN426_RS15715 or WP_002904491.1

32. 3-Mercaptopyruvate Sulfurtransferase (MCPST), EC 2.8.1.2
   hydrogen cyanide + 3-mercaptopyruvate → proton + Pyruvate + thiocyanate  (cytoplasm)
   Genes: BN426_RS19775 or WP_002895580.1

33. homoserine O-succinyltransferase (HSST), EC 2.3.1.46
   L-homoserine + Succinyl-CoA → Coenzyme A + O-Succinyl-L-homoserine  (cytoplasm)
   Genes: WP_004146576.1 or BN426_RS07155

34. RE3009C
   Phosphoadenosine phosphosulfate + Reduced thioredoxin → 2 proton + adenosine 3,5-bismonophosphate(4-) + Sulfite + Oxidized thioredoxin  (cytoplasm)
   Genes: (unknown gene and BN426_RS17500) or WP_002903710.1 or WP_004150844.1

35. Serine acetyltransferase (EC 2.3.1.30) (SERATi)
   Acetyl-CoA + L-serine → O-Acetyl-L-serine + Coenzyme A  (cytoplasm)
   Genes: BN426_RS15695

36. L-Serine Ammonia-Lyase Ec:4.3.1.17 (r0060)
   L-serine → Ammonium + Pyruvate  (cytoplasm)
   Genes: (BN426_RS17375 or BN426_RS24020) and (BN426_RS24020 or BN426_RS17375)

Genes: BN426_RS23890, WP_002909005.1, BN426_RS21730, WP_004151492.1, BN426_RS07215, BN426_RS23075, WP_002893884.1, WP_002890202.1, BN426_RS01105, WP_004151628.1, BN426_RS05975, BN426_RS11325, WP_002891871.1, BN426_RS13040, BN426_RS12950, WP_004149836.1, WP_004150915.1, WP_002882943.1, WP_004151996.1, BN426_RS11285, WP_002883310.1, WP_004150913.1, BN426_RS13045, WP_002894357.1, BN426_RS04020, BN426_RS04015, WP_004225655.1, BN426_RS23115, WP_002895580.1, BN426_RS19775, WP_004146576.1, BN426_RS07155, BN426_RS23935, BN426_RS15715, WP_002904491.1, BN426_RS27920, BN426_RS06175, BN426_RS16160, BN426_RS14960, BN426_RS07130, BN426_RS17500, WP_002903710.1, WP_004150844.1, BN426_RS02965, WP_002914351.1, BN426_RS15695, WP_002907764.1, BN426_RS11750, BN426_RS04010, BN426_RS17375, BN426_RS24020